One subsystem of lane121s003960_shovill (franciscozorrilla/soil_auxo), a genome-scale metabolic model of an organism or community that the file does not name: 7 reactions and 7 genes.
The model file names no subsystems; reactions are grouped by the subsystem or pathway that their identifiers have in BiGG, VMH, KEGG or MetaCyc, so a group may be only a fragment of its pathway.

reaction | equation | compartment | EC | gene rule | PMID
Isocitrate lyase | Isocitrate → Glyoxylate + Succinate | cytosol | 4.1.3.1 | contig00011_100 | -
Malate synthase | Acetyl-CoA + Glyoxylate + H2O → CoA + H+ + L-Malate | cytosol | 2.3.3.9 | contig00011_99 | -
Malic enzyme (NAD) | L-Malate + NAD+ → CO2 + NADH + Pyruvate | cytosol | 1.1.1.38, 1.1.1.39 | contig00056_1 | -
Malic enzyme (NADP) | L-Malate + NADP+ → CO2 + NADPH + Pyruvate | cytosol | 1.1.1.40 | contig00056_1 | -
Inorganic diphosphatase | H2O + Diphosphate → H+ + 2 Phosphate | cytosol | 3.6.1.1 | contig00003_51 or contig00007_84 or contig00033_41 | -
Inorganic triphosphatase | H2O + Inorganic triphosphate → H+ + Phosphate + Diphosphate | cytosol | 3.6.1.25 | contig00007_84 | -
Phosphoenolpyruvate carboxykinase | ATP + Oxaloacetate → ADP + CO2 + Phosphoenolpyruvate | cytosol | 4.1.1.49 | contig00021_38 | -

Subsystem: Anaplerotic Reactions